C5-Branched dibasic acid metabolism - Pseudomonas sp. NS1(2017)
KEGG pathway psns00660
Organism: Pseudomonas sp. NS1(2017) (Prokaryotes > Bacteria > other Gammaproteobacteria > Pseudomonas)
The steps and any description are KEGG's general ones. This genome's genes are matched to them by orthology.
Only part of this genome's gene assignments is listed here.
Class: Metabolism > Carbohydrate metabolism

[Isoleucine biosynthesis, pyruvate => 2-oxobutanoate (module M00535, partly present)]
Step 1: Pyruvate => (R)-2-Methylmalate. Reaction R07399.
Step 2: (R)-2-Methylmalate <=> 2-Methylmaleate. (R)-2-Methylmalate <=> 2-Methylmaleate + H2O (R03896, EC 4.2.1.35). Catalysed by 3-isopropylmalate/(R)-2-methylmalate dehydratase large subunit: leuC (CI807_16665), leuC (CI807_27085); 3-isopropylmalate/(R)-2-methylmalate dehydratase small subunit: leuD (CI807_16670), leuD (CI807_27080).
Step 3: 2-Methylmaleate <=> D-erythro-3-Methylmalate. 2-Methylmaleate + H2O <=> D-erythro-3-Methylmalate (R03898, EC 4.2.1.35). Catalysed by 3-isopropylmalate/(R)-2-methylmalate dehydratase large subunit: leuC; 3-isopropylmalate/(R)-2-methylmalate dehydratase small subunit: leuD.
Step 4: D-erythro-3-Methylmalate <=> 2-Oxobutanoate. 2-Oxobutanoate + CO2 + NADH + H+ <=> D-erythro-3-Methylmalate + NAD+ (R00994, EC 1.1.1.85). Catalysed by 3-isopropylmalate dehydrogenase: leuB (CI807_27070).

[Further reactions]
- Pyruvate => Parapyruvate. Parapyruvate <=> 2 Pyruvate (R00008, EC 4.1.3.17). Catalysed by 4-hydroxy-4-methyl-2-oxoglutarate aldolase: CI807_27235.
- Pyruvate => (S)-2-Acetolactate. (S)-2-Acetolactate + CO2 <=> 2 Pyruvate (R00226, EC 2.2.1.6). Catalysed by acetolactate synthase I/II/III large subunit: ilvB (CI807_01670), CI807_14380; acetolactate synthase I/III small subunit: CI807_01665.
- Itaconate <=> Itaconyl-CoA. ATP + Itaconate + CoA <=> ADP + Orthophosphate + Itaconyl-CoA (R02404, EC 6.2.1.5). Catalysed by succinyl-CoA synthetase alpha subunit: CI807_16120; succinyl-CoA synthetase beta subunit: CI807_16115.
- Itaconyl-CoA <=> Itaconate. Succinyl-CoA + Itaconate <=> Succinate + Itaconyl-CoA (R02407, EC 2.8.3.-). Catalysed by itaconate CoA-transferase: CI807_23765.
- (3S)-Citramalyl-CoA <=> Pyruvate. (3S)-Citramalyl-CoA <=> Acetyl-CoA + Pyruvate (R00237, EC 4.1.3.25). Catalysed by (S)-citramalyl-CoA lyase: CI807_23760.
- (3S)-Citramalyl-CoA <=> Itaconyl-CoA. (3S)-Citramalyl-CoA <=> Itaconyl-CoA + H2O (R02491, EC 4.2.1.56). Catalysed by itaconyl-CoA hydratase / mesaconyl-C4 CoA hydratase: CI807_23780.
- (S)-2-Methylmalate <=> (3S)-Citramalyl-CoA. Succinyl-CoA + (S)-2-Methylmalate <=> Succinate + (3S)-Citramalyl-CoA (R03154, EC 2.8.3.22). Catalysed by itaconate CoA-transferase: CI807_23765.
